Purine and Pyrimidine Biosynthesis in an organism or community that the file does not name
Subsystem of 25571 (SBRG/Pseudomonas_putida_GEMs), a genome-scale metabolic model of an organism or community that the file does not name. It holds 23 reactions and 25 genes.
The model file names no subsystems; reactions are grouped by the subsystem or pathway that their identifiers have in BiGG, VMH, KEGG or MetaCyc, so a group may be only a fragment of its pathway.

1. adenylosuccinate synthase (ADSS), EC 6.3.4.4
   L-Aspartate + GTP + IMP → N6-(1,2-Dicarboxyethyl)-AMP + GDP + 2 H+ + Phosphate  (cytosol)
   Genes: PP_4889 or 12633_05010

2. adenylsuccinate lyase (ADSL1r), EC 4.3.2.2
   N6-(1,2-Dicarboxyethyl)-AMP ⇌ AMP + Fumarate  (cytosol)
   Genes: PP_4016

3. adenylosuccinate lyase (ADSL2r), EC 4.3.2.2
   (S)-2-[5-Amino-1-(5-phospho-D-ribosyl)imidazole-4-carboxamido]succinate ⇌ 5-Amino-1-(5-Phospho-D-ribosyl)imidazole-4-carboxamide + Fumarate  (cytosol)
   Genes: PP_4016

4. phosphoribosylaminoimidazolecarboxamide formyltransferase (AICART), EC 2.1.2.3
   10-Formyltetrahydrofolate + 5-Amino-1-(5-Phospho-D-ribosyl)imidazole-4-carboxamide ⇌ 5-Formamido-1-(5-phospho-D-ribosyl)imidazole-4-carboxamide + 5,6,7,8-Tetrahydrofolate  (cytosol)
   Genes: PP_4822

5. IMP cyclohydrolase (IMPC), EC 3.5.4.10
   H2O + IMP ⇌ 5-Formamido-1-(5-phospho-D-ribosyl)imidazole-4-carboxamide  (cytosol)
   Genes: PP_4822

6. phosphoribosylglycinamide formyltransferase (GARFT), EC 2.1.2.2
   10-Formyltetrahydrofolate + N1-(5-Phospho-D-ribosyl)glycinamide ⇌ N2-Formyl-N1-(5-phospho-D-ribosyl)glycinamide + H+ + 5,6,7,8-Tetrahydrofolate  (cytosol)
   Genes: PP_1664

7. phosphoribosylformylglycinamidine synthase (PRFGS), EC 6.3.5.3
   ATP + N2-Formyl-N1-(5-phospho-D-ribosyl)glycinamide + L-Glutamine + H2O → ADP + 2-(Formamido)-N1-(5-phospho-D-ribosyl)acetamidine + L-Glutamate + H+ + Phosphate  (cytosol)
   Genes: PP_1037

8. phosphoribosylaminoimidazole synthase (PRAIS), EC 6.3.3.1
   ATP + 2-(Formamido)-N1-(5-phospho-D-ribosyl)acetamidine → ADP + 5-amino-1-(5-phospho-D-ribosyl)imidazole + 2 H+ + Phosphate  (cytosol)
   Genes: PP_1665

9. phosphoribosylaminoimidazole carboxylase (AIRC2), EC 6.3.4.18
   5-amino-1-(5-phospho-D-ribosyl)imidazole + ATP + Bicarbonate → 5-phosphoribosyl-5-carboxyaminoimidazole + ADP + H+ + Phosphate  (cytosol)
   Genes: PP_5335

10. phosphoribosylaminoimidazole carboxylase mutase rxn (AIRC3), EC 5.4.99.18
   5-amino-1-(5-phospho-D-ribosyl)imidazole-4-carboxylate ⇌ 5-phosphoribosyl-5-carboxyaminoimidazole  (cytosol)
   Genes: PP_5336

11. Fumarate dependent DHORD (DHORDfum), EC 1.3.98.1
   (S)-Dihydroorotate + Fumarate → Orotate + Succinate  (cytosol)
   Genes: PP_2095

12. orotate phosphoribosyltransferase (ORPT), EC 2.4.2.10
   Orotidine 5'-phosphate + Diphosphate ⇌ Orotate + 5-Phospho-alpha-D-ribose 1-diphosphate  (cytosol)
   Genes: PP_5291 or 12633_00396

13. glutamine phosphoribosyldiphosphate amidotransferase (GLUPRT), EC 2.4.2.14
   L-Glutamine + H2O + 5-Phospho-alpha-D-ribose 1-diphosphate → L-Glutamate + Diphosphate + 5-Phospho-beta-D-ribosylamine  (cytosol)
   Genes: PP_2000 or 12633_01519

14. aspartate carbamoyltransferase (ASPCT), EC 2.1.3.2
   L-Aspartate + Carbamoyl phosphate → N-Carbamoyl-L-aspartate + H+ + Phosphate  (cytosol)
   Genes: PP_4998 and PP_4999

15. dihydroorotase (DHORTS), EC 3.5.2.3
   (S)-Dihydroorotate + H2O ⇌ N-Carbamoyl-L-aspartate + H+  (cytosol)
   Genes: PP_1086

16. CTP synthase glutamine (CTPS2), EC 6.3.4.2
   ATP + L-Glutamine + H2O + UTP → ADP + CTP + L-Glutamate + 2 H+ + Phosphate  (cytosol)
   Genes: PP_1610

17. dihydoorotic acid dehydrogenase quinone8 (DHORD2), EC 1.3.3.1
   (S)-Dihydroorotate + Ubiquinone-8 → Orotate + Ubiquinol-8  (cytosol)
   Genes: PP_2095

18. GAR transformylase T (GART), EC 2.1.2, 2.1.2.-
   ATP + Formate + N1-(5-Phospho-D-ribosyl)glycinamide → ADP + N2-Formyl-N1-(5-phospho-D-ribosyl)glycinamide + H+ + Phosphate  (cytosol)
   Genes: PP_1457

19. IMP dehydrogenase (IMPD), EC 1.1.1.205
   H2O + IMP + Nicotinamide adenine dinucleotide → H+ + Nicotinamide adenine dinucleotide - reduced + Xanthosine 5'-phosphate  (cytosol)
   Genes: 12633_01053 or 12633_01888

20. GMP synthase (GMPS2), EC 6.3.5.2
   ATP + L-Glutamine + H2O + Xanthosine 5'-phosphate → AMP + L-Glutamate + GMP + 2 H+ + Diphosphate  (cytosol)
   Genes: PP_1032

21. GMP synthase (GMPS), EC 6.3.5.2
   ATP + Ammonium + Xanthosine 5'-phosphate → AMP + GMP + 2 H+ + Diphosphate  (cytosol)
   Genes: 12633_01054

22. orotidine 5 phosphate decarboxylase (OMPDC), EC 4.1.1.23
   H+ + Orotidine 5'-phosphate → CO2 + UMP  (cytosol)
   Genes: PP_1815

23. phosphoribosylaminoimidazolesuccinocarboxamide synthase (PRASCSi), EC 6.3.2.6
   5-amino-1-(5-phospho-D-ribosyl)imidazole-4-carboxylate + L-Aspartate + ATP → (S)-2-[5-Amino-1-(5-phospho-D-ribosyl)imidazole-4-carboxamido]succinate + ADP + H+ + Phosphate  (cytosol)
   Genes: PP_1240